Sulfur metabolism in Rickettsia prowazekii (strain Rp22)
Subsystem of Path2Models BMID000000142195, a genome-scale metabolic model of Rickettsia prowazekii (strain Rp22). It holds 2 reactions and 1 gene.
The model assigns no subsystems; reactions are grouped by the KEGG pathway of their KEGG reaction, so a group may be only a fragment of its pathway. Arrows are two-way because the pipeline did not curate directions.

- H2O + 3'-phosphoadenosine-5'-phosphosulfate ⇌ adenosine 5'-phosphosulfate + phosphate in the intracellular. 3'-Phospho-5'-adenylyl sulfate 3'-phosphohydrolase (EC 3.1.3.7), encoded by rpr22_CDS291.
- H(+) + 3'-phosphoadenosine-5'-phosphosulfate + ADP ⇌ adenosine 5'-phosphosulfate + ATP in the intracellular. ATP:adenylylsulfate 3'-phosphotransferase (EC 2.7.1.25), encoded by rpr22_CDS291.